Phenylalanine metabolism in Staphylococcus aureus M1253
Subsystem of AGORA2 Staphylococcus aureus M1253, a genome-scale metabolic model of Staphylococcus aureus M1253, version 2.01. It holds 11 reactions and 11 genes.

reaction | equation | compartment | EC | gene rule | PMID
DDPA: 3-deoxy-D-arabino-heptulosonate 7-phosphate synthetase | D-Erythrose 4-phosphate + H2O + Phosphoenolpyruvate → 2-Dehydro-3-deoxy-D-arabino-heptonate 7-phosphate + phosphate | cytosol | 4.1.2.15 | unknown gene and U7E_RS16850 and unknown gene | -
DHQS: 3-dehydroquinate synthase | 2-Dehydro-3-deoxy-D-arabino-heptonate 7-phosphate → 3-Dehydroquinate + phosphate | cytosol | 4.2.3.4 | U7E_RS15540 | -
DHQTi: 3-dehydroquinate dehydratase, irreversible | 3-Dehydroquinate → 3-Dehydroshikimate + H2O | cytosol | 4.2.1.10 | U7E_RS12080 | -
SHK3Dr: shikimate dehydrogenase | 3-Dehydroshikimate + H+ + NADPH ⇌ NADP+ + Shikimate | cytosol | 1.1.1.25 | U7E_RS16175 | -
SHKK: shikimate kinase | ATP + Shikimate → ADP + H+ + Shikimate 5-phosphate | cytosol | 2.7.1.71 | 1158480.3.2376_1.peg | -
PSCVT: 3-phosphoshikimate 1-carboxyvinyltransferase | Phosphoenolpyruvate + Shikimate 5-phosphate ⇌ 5-O-(1-Carboxyvinyl)-3-phosphoshikimate + phosphate | cytosol | 2.5.1.19 | 1158480.3.2301_6.peg | -
CHORS: chorismate synthase | 5-O-(1-Carboxyvinyl)-3-phosphoshikimate → chorismate + phosphate | cytosol | 4.2.3.5 | 1158480.3.2303.peg | -
CHORM: chorismate mutase | chorismate → Prephenate | cytosol | 5.4.99.5 | 1158480.3.2570_10.peg | -
LARGNAT: L-arogenate:2-oxoglutarate aminotransferase | L-Arogenate + Oxaloacetate ⇌ L-aspartate + Prephenate | cytosol | 2.6.1.57 | 1158480.3.1520_17.peg or 1158480.3.80_21.peg | -
PPNDH: prephenate dehydratase | H+ + Prephenate → CO2 + H2O + keto-phenylpyruvate | cytosol | 4.2.1.51 | 1158480.3.59_13.peg | -
PHETA1: Phenylalanine Transaminase | 2-Oxoglutarate + L-phenylalanine ⇌ L-glutamate + keto-phenylpyruvate | cytosol | 2.6.1.1, 2.6.1.42, 2.6.1.5, 2.6.1.57, 2.6.1.58, 2.6.1.9 | 1158480.3.1520_17.peg or 1158480.3.80_21.peg | -

Genes: 1158480.3.2570_10.peg, 1158480.3.2303.peg, U7E_RS16850, U7E_RS15540, U7E_RS12080, 1158480.3.1520_17.peg, 1158480.3.80_21.peg, 1158480.3.59_13.peg, 1158480.3.2301_6.peg, U7E_RS16175, 1158480.3.2376_1.peg